L-lysine biosynthesis V in an organism or community that the file does not name
Subsystem of akk_GCF_018847015.1 (Zhangjyfree/fast-mic-manuscript), a genome-scale metabolic model of an organism or community that the file does not name. It holds 3 reactions and 5 genes.

1. acetyl-CoA:2-oxoglutarate C-acetyltransferase (thioester-hydrolysing, carboxymethyl forming) (rxn00202_c0), EC 2.3.3.14
   H+ + CoA + Homocitrate ⇌ H2O + Acetyl-CoA + 2-Oxoglutarate  (cytosol)
   Genes: NZ_CP072018_1_1894 or NZ_CP072018_1_1910
   MetaNetX MNXR106445

2. L-2-Aminoadipate:2-oxoglutarate aminotransferase (rxn01423_c0), EC 2.6.1.39
   2-Oxoglutarate + L-2-Aminoadipate ⇌ L-Glutamate + 2-Oxoadipate  (cytosol)
   Genes: NZ_CP072018_1_154 or NZ_CP072018_1_2509
   KEGG R01939; MetaNetX MNXR95160

3. LysW-gamma-L-lysine:2-oxoglutarate 6-aminotransferase (rxn16620_c0), EC 2.6.1.118
   L-Glutamate + C-terminal-L-glutamyl-gamma-L-alpha-aminoadipate semialdehyde(2-) ⇌ 2-Oxoglutarate + C-terminal-gamma-L-glutamyl-L-lysine group  (cytosol)
   Genes: NZ_CP072018_1_914

Genes: NZ_CP072018_1_1894, NZ_CP072018_1_1910, NZ_CP072018_1_154, NZ_CP072018_1_2509, NZ_CP072018_1_914